A KEGG organism pathway
Organism: Streptococcus suis 98HAH33 (serotype 2) (Prokaryotes > Bacteria > Bacilli > Streptococcus)
Genes are placed on KEGG's reference pathway by orthology. The organism may not use every step.
Only part of this genome's gene assignments is listed here.

## Reactions
- Malonyl-CoA + Acyl-carrier protein => Malonyl-[acyl-carrier protein]. Malonyl-CoA + Acyl-carrier protein <=> CoA + Malonyl-[acyl-carrier protein] (R01626, EC 2.3.1.39). Catalysed by [acyl-carrier-protein] S-malonyltransferase: SSU98_1808.
- Apo-[acyl-carrier protein] => Acyl-carrier protein. CoA + Apo-[acyl-carrier protein] <=> Adenosine 3',5'-bisphosphate + Acyl-carrier protein (R01625, EC 2.7.8.7). Catalysed by holo-[acyl-carrier protein] synthase: SSU98_1817.

This pathway is Mycolic acid biosynthesis - Streptococcus suis 98HAH33 (serotype 2).
KEGG pathway ssv00074
Class: Metabolism > Lipid metabolism

Mycolic acids are alpha-alkyl, beta-hydroxy long-chain fatty acids, which are essential components of the cell walls of mycobacteria and related bacteria such as Nocardia and Rhodococcus. The structures of mycolic acids are composed of a meromycolic chain and an alpha-branch. Functional groups and carbon chain lengths vary depending on the genus, species and strain levels of bacteria. Corynebacteria also synthesize mycolic acids, called corynomycolic acids, which are shorter and less modified than mycobacterial mycolic acids. In mycobacteria, the biosynthetic pathway starts with de novo synthesis and elongation of fatty acids by FAS I and FAS II, respectively. FAS II products undergo further elongation, desaturation and modification to produce meromycolic acids, while carboxylation of very-long-chain acyl-CoA further elongated by FAS I yields carboxyacyl-CoA (alpha-branch). Mycolic beta-ketoester formed by condensation of the activated meromycolic chain and the carboxylated acyl chain, upon reduction, leads to the mature mycolate, TMM (trehalose monomycolate). Mycolyltransferase (Ag85) then catalyzes the transfer of a mycolate from TMM to the cell wall arabinogalactan and to other TMMs to form mAGP and TDM (trehalose dimycolate), respectively.
